One subsystem of Bacteroides fragilis 638R (maitevs/proyecto_redes), a genome-scale metabolic model of Bacteroides fragilis 638R: 15 reactions and 9 genes.
The model file names no subsystems; reactions are grouped by the subsystem or pathway that their identifiers have in BiGG, VMH, KEGG or MetaCyc, so a group may be only a fragment of its pathway.

reaction | equation | compartment | EC | gene rule | PMID
ITPcytidine 5-phosphotransferase | Cytidine + ITP(3-) → CMP + H+ + IDP(3-) | cytosol | - | 862962.26.peg.3763 or 862962.26.peg.3704 | -
2,3-Cyclic UMP 3-nucleotidohydrolase | 2,3-cyclic UMP(1-) + H2O → 3-UMP(2-) + H+ | cytosol | - | 862962.26.peg.3562 or 862962.26.peg.2915 or 862962.26.peg.1862 | -
2,3-Cyclic CMP 3-nucleotidohydrolase | 2,3-Cyclic CMP + H2O → 3-cmp + H+ | cytosol | - | 862962.26.peg.3562 or 862962.26.peg.2915 or 862962.26.peg.1862 | -
2,3-Cyclic AMP 3-nucleotidohydrolase | 2,3-Cyclic AMP + H2O → 3-AMP(2-) + H+ | cytosol | - | 862962.26.peg.3562 or 862962.26.peg.2915 or 862962.26.peg.1862 | -
2,3-Cyclic GMP 3-nucleotidohydrolase | 2,3-Cyclic GMP + H2O → 3-GMP + H+ | cytosol | - | 862962.26.peg.3562 or 862962.26.peg.2915 or 862962.26.peg.1862 | -
ATP:dUMP Phosphotransferase | ATP-energy + DUMP ⇌ ADP + DUDP | cytosol | - | 862962.26.peg.693 | -
Adenylate kinase (dUTP) | AMP + DUTP ⇌ ADP + DUDP | cytosol | - | 862962.26.peg.1119 | -
ATP:AMP Phosphotransferase Ec:2.7.4.11 | ATP-energy + DAMP(2-) ⇌ ADP + DADP | cytosol | - | 862962.26.peg.1119 | -
Adenylate kinase (dATP) | AMP + DATP ⇌ ADP + DADP | cytosol | - | 862962.26.peg.1119 | -
UTPcytidine 5-phosphotransferase | Cytidine + UTP → CMP + H+ + UDP | cytosol | - | 862962.26.peg.4421 or 862962.26.peg.3136 | -
Uridine triphosphate:AMP phosphotransferase | AMP + UTP ⇌ ADP + UDP | cytosol | - | 862962.26.peg.1119 | -
Adenylate kinase (dTTP) | AMP + DTTP ⇌ ADP + DTDP | cytosol | - | 862962.26.peg.1119 | -
Adenylate kinase (CTP) | AMP + CTP ⇌ ADP + CDP | cytosol | - | 862962.26.peg.1119 | -
Adenylate kinase (dCTP) | AMP + DCTP ⇌ ADP + DCDP | cytosol | - | 862962.26.peg.1119 | -
Adenylate kinase (dGTP) | AMP + DGTP ⇌ ADP + DGDP | cytosol | - | 862962.26.peg.1119 | -

Subsystem: Nucleotide interconversion